2015_03_23_model (marichards/methanococcus): Reactions with no subsystem (part 2 of 2)
Organism: an organism or community that the file does not name
228 reactions and 122 genes.

114. protoporphyrinogen oxidase (anaerobic) (rxn09180_c0), EC 1.3.3.4
   3 Succinate + Protoporphyrin => 3 Fumarate + ProtoporphyrinogenIX  (cytosol)

115. S-adenosyl-L-methionine:cobalt-factor-II C20-methyltransferase (rxn04046_c0), EC 2.1.1.151
   S-Adenosyl-L-methionine + Cobalt-precorrin_2 <=> H + S-Adenosyl-homocysteine + Cobalt-precorrin_3  (cytosol)
   Genes: mmp0319

116. 2-Acetolactate pyruvate-lyase (carboxylating) (rxn02185_c0), EC 2.2.1.6
   ALCTT + TPP <=> Pyruvate + 2-Hydroxyethyl-ThPP  (cytosol)
   Genes: mmp0651 and mmp0650

117. (S)-2-Aceto-2-hydroxybutanoate pyruvate-lyase (carboxylating) (rxn03194_c0), EC 2.2.1.6
   2-Hydroxyethyl-ThPP + 2-Oxobutyrate <=> 2-Aceto-2-hydroxybutanoate + TPP  (cytosol)
   Genes: mmp0651 and mmp0650

118. isochorismate:2-oxoglutarate:cyclodienyltransferase(decarboxylating, (rxn04675_c0), EC 2.5.1.64, 4.1.1.71, 4.1.3.-
   CO2 + Pyruvate + SHCHC => H + 2-Oxoglutarate + Isochorismate  (cytosol)

119. coenzyme F430 precursor synthase 1 (aminase) (rxn10508_c0)
   2 H2O + 2 ATP + 2 L-Glutamine + Precorrin_2 + Ni2 <=> 4 H + 2 Phosphate + 2 ADP + 2 L-Glutamate + Pyrrochorphinate  (cytosol)

120. coenzyme F430 precursor synthase 2 (reduction) (rxn10509_c0)
   2 H + NADH + Pyrrochorphinate <=> NAD + Dihydrocorphinate  (cytosol)

121. coenzyme F430 precursor synthase 3 (reduction) (rxn10510_c0)
   H + NADH + Dihydrocorphinate <=> NAD + Tetrahydrocorphinate  (cytosol)

122. coenzyme F430 precursor synthase 4 (cyclization) (rxn10511_c0)
   Tetrahydrocorphinate <=> 15_17-seco-F430-17-acid  (cytosol)

123. coenzyme F430 precursor synthase 5 (cyclization) (rxn10512_c0)
   H + 15_17-seco-F430-17-acid <=> H2O + Factor_430  (cytosol)

124. aminopeptidase (rxn12639_c0), EC 3.4.13.18
   H2O + Ala-Gln <=> L-Alanine + L-Glutamine  (cytosol)
   Genes: mmp1204 or mmp1444

125. aminopeptidase (rxn12633_c0), EC 3.4.13.18
   H2O + ala-L-asp-L <=> L-Alanine + L-Aspartate  (cytosol)
   Genes: mmp1204 or mmp1444

126. aminopeptidase (rxn12642_c0), EC 3.4.13.18
   H2O + Ala-His <=> L-Alanine + L-Histidine  (cytosol)
   Genes: mmp1204 or mmp1444

127. 4-HCF-P:alanine aminotransferase (MfnC)
   L-Alanine + 4-(hydroxymethyl)-2-furancarboxaldehyde-phosphate => Pyruvate + 5-(aminomethyl)-3-furanmethanol-phosphate  (cytosol)

128. 5-(aminomethyl)-3-furanmethanol-phosphate phosphorylase (F1Pp)
   ATP + 5-(aminomethyl)-3-furanmethanol-phosphate => ADP + 5-(aminomethyl)-3-furanmethanol-pyrophosphate  (cytosol)

129. 7-mercaptoheptanoate synthase (rxn10424_c0)
   H + NADH + L-Cysteine + 7-oxoheptanoic_acid <=> NAD + L-Serine + 7-mercaptoheptanoic_acid  (cytosol)

130. anteisopentadecanoyl-CDPdiacylglycerol-serine O-phosphatidyltransferase (rxn10230_c0), EC 2.7.8.8
   L-Serine + CDP-1_2-dianteisopentadecanoylglycerol => H + Dianteisopentadecanoylphosphatidylserine + CMP  (cytosol)
   Genes: mmp1171

131. Phosphatidylserine syntase (n-C16:0) (rxn09208_c0), EC 2.7.8.8
   L-Serine + CDP-1_2-dihexadecanoylglycerol => H + CMP + phosphatidylserine_dihexadecanoyl  (cytosol)
   Genes: mmp1171

132. Phosphatidylserine syntase (n-C14:1) (rxn09207_c0), EC 2.7.8.8
   L-Serine + CDP-1_2-ditetradec-7-enoylglycerol => H + CMP + phosphatidylserine_ditetradec-7-enoyl  (cytosol)
   Genes: mmp1171

133. isopentadecanoyl-CDPdiacylglycerol-serine O-phosphatidyltransferase (rxn10229_c0), EC 2.7.8.8
   L-Serine + CDP-1_2-diisopentadecanoylglycerol => H + CMP + Diisopentadecanoylphosphatidylserine  (cytosol)
   Genes: mmp1171

134. Phosphatidylserine syntase (n-C14:0) (rxn09206_c0), EC 2.7.8.8
   L-Serine + CDP-1_2-ditetradecanoylglycerol => H + CMP + phosphatidylserine_ditetradecanoyl  (cytosol)
   Genes: mmp1171

135. Phosphatidylserine syntase (n-C12:0) (rxn09205_c0), EC 2.7.8.8
   L-Serine + CDP-1_2-didodecanoylglycerol => H + CMP + phosphatidylserine_didodecanoyl  (cytosol)
   Genes: mmp1171

136. isotetradecanoyl-CDPdiacylglycerol-serine O-phosphatidyltransferase (rxn10228_c0), EC 2.7.8.8
   L-Serine + CDP-1_2-diisotetradecanoylglycerol => H + CMP + Diisotetradecanoylphosphatidylserine  (cytosol)
   Genes: mmp1171

137. Phosphatidylserine syntase (n-C18:1) (rxn09211_c0), EC 2.7.8.8
   L-Serine + CDP-1_2-dioctadec-11-enoylglycerol => H + CMP + phosphatidylserine_dioctadec-11-enoyl  (cytosol)
   Genes: mmp1171

138. Phosphatidylserine syntase (n-C16:1) (rxn09209_c0), EC 2.7.8.8
   L-Serine + CDP-1_2-dihexadec-9-enoylglycerol => H + CMP + phosphatidylserine_dihexadec-9-enoyl  (cytosol)
   Genes: mmp1171

139. isohexadecanoyl-CDPdiacylglycerol-serine O-phosphatidyltransferase (rxn10231_c0), EC 2.7.8.8
   L-Serine + CDP-1_2-diisohexadecanoylglycerol => H + CMP + Diisohexadecanoylphosphatidylserine  (cytosol)
   Genes: mmp1171

140. NCAIR synthetase and NCAIR mutase (rxn05229_c0)
   ATP + AIR + H2CO3 => H + Phosphate + 5'-Phosphoribosyl-4-carboxy-5-aminoimidazole + ADP  (cytosol)
   Genes: mmp0282

141. isohexadecanoyl-phosphatidate cytidylyltransferase (rxn10225_c0), EC 2.7.7.41
   1_2-diisohexadecanoyl-sn-glycerol_3-phosphate + CTP <=> CDP-1_2-diisohexadecanoylglycerol + PPi  (cytosol)
   Genes: mmp1698

142. NAD kinase (dTTP) (rxn10060_c0), EC 2.7.1.23
   NAD + TTP <=> NADP + dTDP  (cytosol)
   Genes: mmp1489

143. myristoyl-lipoteichoic acid synthesis (n=24), linked, N-acetylglucosamine substituted (rxn10308_c0), EC 2.7.8.-
   Myristoyllipoteichoic_acid_n=24__linked__unsubstituted + 24 UDP-N-acetylglucosamine <=> 24 UDP + Myristoyllipoteichoic_acid_n=24__linked__N-acetyl-D-glucosamine  (cytosol)
   Genes: mmp1423

144. FACOAL150(ISO) (rxn05249_c0), EC 6.2.1.3
   H + CoA + ATP + fa3 => PPi + AMP + Iso C150 CoA C36H60N7O17P3S1  (cytosol)
   Genes: mmp0566

145. Undecaprenyl-diphospho-N-acetylmuramoyl-(N-acetylglucosamine)- (rxn03409_c0), EC 6.3.1.2
   ATP + NH3 + Undecaprenyl-diphospho-N-acetylmuramoyl-N-acetylglucosamine-L-ala-D-glu-meso-2-6-diaminopimeloyl-D-ala-D-ala => H + Phosphate + ADP + Undecaprenyl-diphospho-N-acetylmuramoyl-N-acetylglucosamine-L-alanyl-D-glutaminyl-meso-2_6-diaminopimeloyl-D-alanyl-D-alanine  (cytosol)
   Genes: mmp1206

146. Protein biosynthesis (rxn13782_c0)
   => Protein_biosynthesis  (cytosol)
   Genes: mmp1060 and mmp0326 and mmp0946 and mmp0575 and mmp0397 and mmp1592 and mmp1255 and mmp1011 and mmp1026 and mmp1474 and mmp0697 and mmp1510 and mmp0263 and mmp1614 and mmp0584 and mmp1496 and mmp0414 and mmp1616

147. anteisoheptadecanoyl-lipoteichoic acid synthesis (n=24), linked, N-acetylglucosamine substituted (rxn10311_c0), EC 2.7.8.-
   24 UDP-N-acetylglucosamine + Anteisoheptadecanoyllipoteichoic_acid_n=24__linked__unsubstituted <=> 24 UDP + Anteisoheptadecanoyllipoteichoic_acid_n=24__linked__N-acetyl-D-glucosamine  (cytosol)
   Genes: mmp1423

148. 2-Acetolactate carboxy-lyase (rxn02113_c0), EC 4.1.1.5
   H + ALCTT => CO2 + ACTN  (cytosol)
   Genes: mmp0613

149. DNA replication (rxn13783_c0)
   => DNA_replication  (cytosol)
   Genes: (mmp0402 or mmp1397) and mmp1516 and mmp0594 and mmp0956 and mmp1286 and mmp0970

150. CDP-diacylglycerol synthetase (n-C14:1) (rxn08308_c0), EC 2.7.7.41
   CTP + 1_2-ditetradec-7-enoyl-sn-glycerol_3-phosphate <=> PPi + CDP-1_2-ditetradec-7-enoylglycerol  (cytosol)
   Genes: mmp1698

151. CDP-diacylglycerol synthetase (n-C16:0) (rxn08309_c0), EC 2.7.7.41
   CTP + 1_2-dihexadecanoyl-sn-glycerol_3-phosphate <=> PPi + CDP-1_2-dihexadecanoylglycerol  (cytosol)
   Genes: mmp1698

152. CDP-diacylglycerol synthetase (n-C18:1) (rxn08312_c0), EC 2.7.7.41
   CTP + 1_2-dioctadec-11-enoyl-sn-glycerol_3-phosphate <=> PPi + CDP-1_2-dioctadec-11-enoylglycerol  (cytosol)
   Genes: mmp1698

153. isohexadecanoyl-lipoteichoic acid synthesis (n=24), linked, N-acetylglucosamine substituted (rxn10315_c0), EC 2.7.8.-
   24 UDP-N-acetylglucosamine + Isohexadecanoyllipoteichoic_acid_n=24__linked__unsubstituted <=> 24 UDP + Isohexadecanoyllipoteichoic_acid_n=24__linked__N-acetyl-D-glucosamine  (cytosol)
   Genes: mmp1423

154. stearoyl-lipoteichoic acid synthesis (n=24), linked, N-acetylglucosamine substituted (rxn10309_c0), EC 2.7.8.-
   24 UDP-N-acetylglucosamine + Stearoyllipoteichoic_acid_n=24__linked__unsubstituted <=> 24 UDP + Stearoyllipoteichoic_acid_n=24__linked__N-acetyl-D-glucosamine  (cytosol)
   Genes: mmp1423

155. FACOAL160(ISO) (rxn05250_c0), EC 6.2.1.3
   H + CoA + ATP + fa6 => PPi + AMP + Iso C160 CoA C37H62N7O17P3S1  (cytosol)
   Genes: mmp0566

156. hydrogen peroxide reductase (thioredoxin) (rxn09296_c0), EC 1.11.1.-
   Reduced thioredoxin + H2O2 => Oxidized thioredoxin + 2 H2O  (cytosol)
   Genes: mmp1635 or mmp0958

157. isotetradecanoyl-phosphatidate cytidylyltransferase (rxn10222_c0), EC 2.7.7.41
   CTP + 1_2-diisotetradecanoyl-sn-glycerol_3-phosphate <=> PPi + CDP-1_2-diisotetradecanoylglycerol  (cytosol)
   Genes: mmp1698

158. RNA transcription (rxn13784_c0)
   => RNA_transcription  (cytosol)
   Genes: mmp1526 and mmp0323

159. FACOAL170(ISO) (rxn05252_c0), EC 6.2.1.3
   H + CoA + ATP + fa11 => PPi + AMP + Iso C170 CoA C38H64N7O17P3S1  (cytosol)
   Genes: mmp0566

160. Biotin synthase (rxn08180_c0), EC 2.8.1.6
   S-Adenosyl-L-methionine + Dethiobiotin + S => H + L-Methionine + 5'-Deoxyadenosine + BIOT  (cytosol)
   Genes: mmp1238

161. CDP-diacylglycerol synthetase (n-C14:0) (rxn08307_c0), EC 2.7.7.41
   CTP + 1_2-ditetradecanoyl-sn-glycerol_3-phosphate <=> PPi + CDP-1_2-ditetradecanoylglycerol  (cytosol)
   Genes: mmp1698

162. FACOAL140(ISO) (rxn05247_c0), EC 6.2.1.3
   H + CoA + ATP + fa1 => PPi + AMP + Iso C140 CoA C35H58N7O17P3S1  (cytosol)
   Genes: mmp0566

163. Methyltransferase (rxn11944_c0), EC 2.1.1.-
   Tetrahydropteroyltri-L-glutamate + S-Adenosyl-L-methionine => H + 5-Methyltetrahydropteroyltri-L-glutamate + S-Adenosyl-homocysteine  (cytosol)
   Genes: mmp0401

164. FACOAL150(anteiso) (rxn05248_c0), EC 6.2.1.3
   H + CoA + ATP + fa4 => PPi + AMP + Anteiso C150 CoA C36H60N7O17P3S1  (cytosol)
   Genes: mmp0566

165. isopentadecanoyl-phosphatidate cytidylyltransferase (rxn10223_c0), EC 2.7.7.41
   CTP + 1_2-diisopentadecanoyl-sn-glycerol_3-phosphate <=> PPi + CDP-1_2-diisopentadecanoylglycerol  (cytosol)
   Genes: mmp1698

166. palmitoyl-lipoteichoic acid synthesis (n=24), linked, N-acetylglucosamine substituted (rxn10307_c0), EC 2.7.8.-
   24 UDP-N-acetylglucosamine + Palmitoyllipoteichoic_acid_n=24__linked__unsubstituted <=> 24 UDP + Palmitoyllipoteichoic_acid_n=24__linked__N-acetyl-D-glucosamine  (cytosol)
   Genes: mmp1423

167. isotetradecanoyl-lipoteichoic acid synthesis (n=24), linked, N-acetylglucosamine substituted (rxn10312_c0), EC 2.7.8.-
   24 UDP-N-acetylglucosamine + Isotetradecanoyllipoteichoic_acid_n=24__linked__unsubstituted <=> 24 UDP + Isotetradecanoyllipoteichoic_acid_n=24__linked__N-acetyl-D-glucosamine  (cytosol)
   Genes: mmp1423

168. FACOAL170(anteiso) (rxn05251_c0), EC 6.2.1.3
   H + CoA + ATP + fa12 => PPi + AMP + Anteiso C170 CoA C38H64N7O17P3S1  (cytosol)
   Genes: mmp0566

169. isoheptadecanoyl-lipoteichoic acid synthesis (n=24), linked, N-acetylglucosamine substituted (rxn10310_c0), EC 2.7.8.-
   24 UDP-N-acetylglucosamine + Isoheptadecanoyllipoteichoic_acid_n=24__linked__unsubstituted <=> 24 UDP + Isoheptadecanoyllipoteichoic_acid_n=24__linked__N-acetyl-D-glucosamine  (cytosol)
   Genes: mmp1423

170. Undecaprenyl-diphospho-N-acetylmuramoyl-(N-acetylglucosamine)- (rxn03406_c0), EC 6.3.1.2
   ATP + NH3 + Undecaprenyl-diphospho-N-acetylmuramoyl-N-acetylglucosamine-L-alanyl-D-glutamyl-L-lysyl-D-alanyl-D-alanine => H + Phosphate + ADP + Undecaprenyl-diphospho-N-acetylmuramoyl-N-acetylglucosamine-L-alanyl-D-glutaminyl-L-lysyl-D-alanyl-D-alanine  (cytosol)
   Genes: mmp1206

171. cpd00155 phosphorylase (rxn05740_c0), EC 2.4.1.1
   H + Phosphate + Glycogen <=> Glucose-1-phosphate + glycogenn-1  (cytosol)
   Genes: mmp1220

172. aminopeptidase (rxn12638_c0)
   H2O + gly-pro-L => H + Glycine + L-Proline  (cytosol)
   Genes: mmp1204 or mmp1444

173. aminopeptidase (rxn12643_c0), EC 3.4.13.18
   H2O + Ala-Leu => L-Alanine + L-Leucine  (cytosol)
   Genes: mmp1204 or mmp1444

174. CDP-diacylglycerol synthetase (n-C12:0) (rxn08306_c0), EC 2.7.7.41
   CTP + 1_2-didodecanoyl-sn-glycerol_3-phosphate <=> PPi + CDP-1_2-didodecanoylglycerol  (cytosol)
   Genes: mmp1698

175. fatty-acid--CoA ligase (octadecenoate) (rxn09448_c0), EC 6.2.1.3
   H + CoA + ATP + octadecenoate => PPi + AMP + Octadecenoyl-CoA  (cytosol)
   Genes: mmp0566

176. Fatty acid oxidation (double bond on odd num. carbon), peroxisomal (rxn09467_c0)
   8 CoA + 8 H2O + 8 NAD + 7 O2 + Octadecenoyl-CoA => 8 H + 9 Acetyl-CoA + 8 NADH + 7 H2O2  (cytosol)

177. anteisopentadecanoyl-lipoteichoic acid synthesis (n=24), linked, N-acetylglucosamine substituted (rxn10314_c0), EC 2.7.8.-
   24 UDP-N-acetylglucosamine + Anteisopentadecanoyllipoteichoic_acid_n=24__linked__unsubstituted <=> 24 UDP + Anteisopentadecanoyllipoteichoic_acid_n=24__linked__N-acetyl-D-glucosamine  (cytosol)
   Genes: mmp1423

178. anteisopentadecanoyl-phosphatidate cytidylyltransferase (rxn10224_c0), EC 2.7.7.41
   CTP + 1_2-dianteisopentadecanoyl-sn-glycerol_3-phosphate <=> CDP-1_2-dianteisopentadecanoylglycerol + PPi  (cytosol)
   Genes: mmp1698

179. CDP-diacylglycerol synthetase (n-C16:1) (rxn08310_c0), EC 2.7.7.41
   CTP + 1_2-dihexadec-9-enoyl-sn-glycerol_3-phosphate <=> PPi + CDP-1_2-dihexadec-9-enoylglycerol  (cytosol)
   Genes: mmp1698

180. fatty-acid--CoA ligase (hexadecenoate), peroxisomal (rxn09450_c0), EC 6.2.1.3
   H + CoA + ATP + hexadecenoate => PPi + AMP + Hexadecenoyl-CoA  (cytosol)
   Genes: mmp0566

181. isopentadecanoyl-lipoteichoic acid synthesis (n=24), linked, N-acetylglucosamine substituted (rxn10313_c0), EC 2.7.8.-
   24 UDP-N-acetylglucosamine + Isopentadecanoyllipoteichoic_acid_n=24__linked__unsubstituted <=> 24 UDP + Isopentadecanoyllipoteichoic_acid_n=24__linked__N-acetyl-D-glucosamine  (cytosol)
   Genes: mmp1423

182. rxn04132 (rxn04132_c0)
   H2O + 5-Hydroxyisourate => CO2 + R-Allantoin  (cytosol)

183. rxn04133 (rxn04133_c0)
   H2O + 5-Hydroxyisourate => CO2 + Allantoin  (cytosol)

184. adenylate kinase (Inorganic triphosphate) (rxn10052_c0), EC 2.7.4.3
   H + AMP + Triphosphate => ADP + PPi  (cytosol)

185. FMN-dependent monooxygenase (taurine) (rxn05737_c0), EC 1.14.14.5
   O2 + Taurine + FMNH2 => Sulfite + H2O + Aminoacetaldehyde + FMN  (cytosol)
   Genes: mmp0058

186. aldehyde dehydrogenase (aminoacetaldehyde, NAD) (rxn05735_c0)
   H2O + NAD + Aminoacetaldehyde => 2 H + NADH + Glycine  (cytosol)
   Genes: mmp1487

187. D-Glucose-1-phosphate:riboflavin 5'-phosphotransferase (rxn00393_c0), EC 2.7.1.42
   FMN + (2R,3S,4R,5R)-2,3,4,5,6-pentahydroxyhexanal => Riboflavin + Glucose-1-phosphate  (cytosol)

188. LPS heptose kinase I (LPS core synthesis) (rxn08708_c0), EC 2.7.-.-
   ATP + heptosyl-heptosyl-kdo2-lipidA => ADP + phospho-heptosyl-heptosyl-kdo2-lipidA  (cytosol)

189. heptosyltransferase III (LPS core synthesis) (rxn08712_c0), EC 2.4.1.-
   ADP-L-glycero-D-manno-heptose + phospho-heptosyl-heptosyl-kdo2-lipidA => ADP + heptosyl-phospho-heptosyl-heptosyl-kdo2-lipidA  (cytosol)

190. LPS heptose kinase II (LPS core synthesis) (rxn08709_c0)
   ATP + heptosyl-phospho-heptosyl-heptosyl-kdo2-lipidA => ADP + phospho-heptosyl-phospho-heptosyl-heptosyl-kdo2-lipidA  (cytosol)

191. 3-deoxy-D-manno-octulosonic acid transferase III (LPS core biosynthesis) (rxn08954_c0)
   CMP-KDO + phospho-heptosyl-phospho-heptosyl-heptosyl-kdo2-lipidA => CMP + kdo-phospho-heptosyl-phospho-heptosyl-heptosyl-kdo2-lipidA  (cytosol)

192. rhamnosyltransferase I (LPS core biosynthesis) (rxn09225_c0)
   dTDP-rhamnose + kdo-phospho-heptosyl-phospho-heptosyl-heptosyl-kdo2-lipidA => dTDP + inner_core_oligosaccharide_lipid_A  (cytosol)

193. glucosyltransferase I (LPS core synthesis) (rxn08618_c0), EC 2.4.1.-
   UDP-glucose + inner_core_oligosaccharide_lipid_A => UDP + glucosyl-inner_core_oligosaccharide_lipid_A  (cytosol)
   Genes: mmp1293

194. galactosyltransferase I (LPS core synthesis) (rxn08583_c0), EC 2.4.1.-
   UDP-glucose + glucosyl-inner_core_oligosaccharide_lipid_A => UDP + galactosyl-glucosyl-inner_core_oligosaccharide_lipid_A  (cytosol)

195. glucosyltransferase II (LPS core synthesis) (rxn08619_c0), EC 2.4.1.-
   UDP-glucose + galactosyl-glucosyl-inner_core_oligosaccharide_lipid_A => UDP + glucosyl-galactosyl-glucosyl-inner_core_oligosaccharide_lipid_A  (cytosol)

196. glucosyltransferase III (LPS core synthesis) (rxn08620_c0), EC 2.4.1.-
   UDP-glucose + glucosyl-galactosyl-glucosyl-inner_core_oligosaccharide_lipid_A => UDP + glucosyl-glucosyl-galactosyl-glucosyl-inner_core_oligosaccharide_lipid_A  (cytosol)

197. guanylate kinase (GMP:dATP) (rxn09562_c0), EC 2.7.4.8
   dATP + GMP => dADP + GDP  (cytosol)

198. 2-octaprenyl-6-methoxyphenol hydroxylase (rxn12224_c0)
   O2 + 2-Octaprenyl-6-methoxyphenol => H2O + 2-Octaprenyl-6-methoxy-1_4-benzoquinone  (cytosol)

199. Adenosine 3',5'-bisphosphate 3'(2')-phosphohydrolase (rxn00137_c0), EC 3.1.3.7
   H2O + Adenosine_3-5-bisphosphate => H + Phosphate + AMP  (cytosol)

200. DHNAOT7 (rxn05267_c0)
   CO2 + NADH + PPi + 2 Demethylmenaquinone 7 => NAD + all-trans-Heptaprenyl_diphosphate + 1-4-Dihydroxy-2-naphthoate  (cytosol)

201. O-Succinylbenzoyl-CoA 1,4-dihydroxy-2-naphthoate-lyase (rxn02898_c0), EC 4.1.3.36
   CoA + 1-4-Dihydroxy-2-naphthoate => Succinylbenzoyl-CoA  (cytosol)

202. rxn12008 (rxn12008_c0), EC 2.5.1.-
   Isopentenyldiphosphate + all-trans-Heptaprenyl_diphosphate => PPi + Farnesylfarnesylgeraniol  (cytosol)
   Genes: mmp0045

203. trans-hexaprenyltranstransferase (rxn03891_c0), EC 2.5.1.30
   Isopentenyldiphosphate + all-trans-Hexaprenyl_diphosphate <=> PPi + all-trans-Heptaprenyl_diphosphate  (cytosol)
   Genes: mmp0045

204. 2-octaprenylphenol hydroxylase (rxn12225_c0)
   O2 + 2 2-Octaprenylphenol => 2 2-Octaprenyl-6-hydroxyphenol  (cytosol)

205. 2,3-diketo-5-methylthio-1-phosphopentane degradation reaction (rxn08349_c0)
   3 H2O + 2 NAD + 2_3-diketo5-methylthio-1-phosphopentane => 5 H + Phosphate + Formate + 2 NADH + 4-methylthio_2-oxobutyrate  (cytosol)

206. Formate dehydrogenase (Fdh)
   H + Formate + Coenzyme_F420 <=> CO2 + Reduced_coenzyme_F420  (cytosol)
   Genes: (mmp0138 and mmp0139) or (mmp1297 and mmp1298)

207. PPTT (rxn03892_c0), EC 2.5.1.33
   Isopentenyldiphosphate + All trans Pentaprenyl diphosphate C25H41O7P2 => PPi + all-trans-Hexaprenyl_diphosphate  (cytosol)
   Genes: mmp0045

208. APSPTi (rxn05256_c0), EC 1.8.4.10
   Reduced thioredoxin + APS => Oxidized thioredoxin + Sulfite + AMP  (cytosol)
   Genes: mmp1681

209. ADP:D-fructose-6-phosphate 1-phosphotransferase (rxn04043_c0), EC 2.7.1.146
   ADP + D-fructose-6-phosphate <=> D-fructose-1_6-bisphosphate + AMP  (cytosol)
   Genes: mmp1296

210. fructose-bisphoshate oxidase (rxn10520_c0)
   NAD + D-fructose-1_6-bisphosphate <=> 3 H + NADH + 4-ketofructose_1,6-bisphosphate  (cytosol)

211. 4-ketofructose_1,6-biphosphate synthase (rxn10422_c0)
   4-ketofructose_1,6-bisphosphate <=> Phosphate + 4,5-diketo-6-deoxyfructose_1-phosphate  (cytosol)

212. 6-deoxy-5-ketofructose 1-phosphate synthase (rxn10494_c0)
   H + NADH + 4,5-diketo-6-deoxyfructose_1-phosphate <=> NAD + 6-deoxy-5-ketofructose-1-phosphate  (cytosol)

213. ADTH synthase (ADTHs)
   L-Aspartate4-semialdehyde + 6-deoxy-5-ketofructose-1-phosphate => 2-amino-2,3,7-trideoxy-D-lyxo-hept-6-ulosonate + Hydroxypyruvaldehyde_phosphate  (cytosol)
   Genes: mmp0686

214. ADTH oxidoreductase (ADTHOR)
   H + H2O + NAD + 2-amino-2,3,7-trideoxy-D-lyxo-hept-6-ulosonate <=> NADH + NH3 + 3-Dehydroquinate  (cytosol)
   Genes: mmp0006

215. 3-dehydroquinate aminotransferase (3DHQAT)
   NH3 + 3-Dehydroquinate <=> H + H2O + 4-Amino-3-Dehydroquinate  (cytosol)

216. 4-aminodehydroshikimate synthase (4ADSs)
   4-Amino-3-Dehydroquinate <=> H2O + 4-Amino-3-Dehydroshikimate  (cytosol)

217. 4-aminoshikimate dehydrogenase (4ASDH)
   H + NADH + 4-Amino-3-Dehydroshikimate <=> NAD + 4-Aminoshikimate  (cytosol)

218. 4-aminoshikimate dehydratase (4ASDHT)
   4-Aminoshikimate <=> H2O + 4-amino-3-hydroxycyclohexa-1,5-diene-1-carboxylate  (cytosol)

219. 4-aminobenzoic acid synthase (ABEEs)
   4-amino-3-hydroxycyclohexa-1,5-diene-1-carboxylate <=> H2O + ABEE  (cytosol)

220. beta-ribofuranosylaminobenzene 5'-phosphate synthase (rxn10446_c0)
   PRPP + ABEE <=> CO2 + PPi + 4-(B-D-ribofuranosyl)aminobenzene_5-phosphate  (cytosol)
   Genes: mmp0279

221. 7,8 dihydropteroate synthase (methanopterin) (rxn10491_c0)
   2-Amino-4-hydroxy-6-hydroxymethyl-7-8-dihydropteridinediphosphate + 4-(B-D-ribofuranosyl)aminobenzene_5-phosphate <=> PPi + 7,8-dihydropterin-6-ylmethyl-4-(B-D-ribofuranosyl)_aminobenzene_5-phosphate  (cytosol)

222. Dsr-LP
   3 H2O + NAD + H2S => 2 H + Sulfite + NADH + 2 H2  (cytosol)

223. Coenzyme M synthesis (COMs)
   H2S + H2 + sulfoacetaldehyde => H2O + CoM  (cytosol)

224. threo-iso(homo)2citrate dehydrogenase (rxn10610_c0)
   NAD + (-)threo-iso(homo)2citrate <=> CO2 + NADH + 2-oxoheptanedioic_acid  (cytosol)
   Genes: mmp0880

225. threo-iso(homo)3citrate dehydrogenase (rxn10611_c0)
   NAD + (-)threo-iso(homo)3citrate <=> CO2 + NADH + 2-Oxosuberate  (cytosol)
   Genes: mmp0880

226. MptA
   H2O + GTP => H + Formate + PPi + 7,8-dihydronepterin_2_3-cyclicphosphate  (cytosol)
   Genes: mmp0034

227. 7,8-dihydronepterin 2' :3'-cyclicphosphate hydrolase (rxn10490_c0)
   H2O + 7,8-dihydronepterin_2_3-cyclicphosphate => Dihydroneopterin_phosphate  (cytosol)
   Genes: mmp0230

228. Tyramine-glutamate ligase (MfnB)
   Glycerone-phosphate + Glyceraldehyde3-phosphate => H + 2 H2O + Phosphate + 4-(hydroxymethyl)-2-furancarboxaldehyde-phosphate  (cytosol)